One subsystem of GCA_003086385 (mjrimon/Sulfolobus-panGEM), a genome-scale metabolic model of an organism or community that the file does not name: 41 reactions and 2 genes.
The model file names no subsystems; reactions are grouped by the subsystem or pathway that their identifiers have in BiGG, VMH, KEGG or MetaCyc, so a group may be only a fragment of its pathway.

- NAD + (S)-3-Hydroxybutyryl-CoA <=> H+ + NADH + Acetoacetyl-CoA in the cytosol. (S)-3-Hydroxybutanoyl-CoA:NAD+ oxidoreductase (EC 1.1.1.35), encoded by gp_WP_011278437_1.
- 3-Hydroxypropanoyl-CoA <=> H2O + Acrylyl-CoA in the cytosol. 3-Hydroxypropionyl-CoA hydro-lyase (EC 4.2.1.116), encoded by gp_WP_011278446_1 and gp_WP_011278437_1.
- 3-Hydroxyisovaleryl-CoA <=> H+ + H2O + Dimethylacryloyl-CoA in the cytosol. 3-Hydroxyisopentyl-CoA hydro-lyase (EC 4.2.1.17), encoded by gp_WP_011278446_1 and gp_WP_011278437_1.
- (S)-3-Hydroxydodecanoyl-CoA <=> H2O + (2E)-Dodecenoyl-CoA in the cytosol. (S)-3-Hydroxydodecanoyl-CoA hydro-lyase (EC 4.2.1.74), encoded by gp_WP_011278446_1 and gp_WP_011278437_1.
- 2-methyl-3-hydroxy-butyryl-CoA <=> H2O + Tiglyl-CoA in the cytosol. (2S,3S)-3-Hydroxy-2-methylbutanoyl-CoA hydro-liase (EC 4.2.1.17), encoded by gp_WP_011278446_1 and gp_WP_011278437_1.
- H+ + H2O + Tiglyl-CoA <=> 3-Hydroxy-2-methyl-butyryl-CoA in the cytosol. Enoyl-CoA-hydratase-1 (EC 4.2.1.17), encoded by gp_WP_011278446_1 and gp_WP_011278437_1.
- H2O + Methacrylyl-CoA <=> (S)-3-Hydroxyisobutyryl-CoA in the cytosol. (S)-3-Hydroxyisobutyryl-CoA hydro-lyase (EC 4.2.1.17), encoded by gp_WP_011278446_1 and gp_WP_011278437_1.
- NAD + (S)-3-Hydroxyhexadecanoyl-CoA <=> H+ + NADH + 3-Oxopalmitoyl-CoA in the cytosol. (S)-3-Hydroxyhexadecanoyl-CoA:NAD+ oxidoreductase (EC 1.1.1.35), encoded by gp_WP_011278437_1.
- (S)-3-Hydroxyhexadecanoyl-CoA <=> H2O + (2E)-Hexadecenoyl-CoA in the cytosol. (S)-3-Hydroxyhexadecanoyl-CoA hydro-lyase (EC 4.2.1.74), encoded by gp_WP_011278446_1 and gp_WP_011278437_1.
- NAD + (S)-3-Hydroxydodecanoyl-CoA <=> H+ + NADH + 3-Oxododecanoyl-CoA in the cytosol. (S)-3-Hydroxydodecanoyl-CoA:NAD+ oxidoreductase (EC 1.1.1.35), encoded by gp_WP_011278437_1.
- NAD + (S)-Hydroxydecanoyl-CoA <=> H+ + NADH + 3-Oxodecanoyl-CoA in the cytosol. (S)-Hydroxydecanoyl-CoA:NAD+ oxidoreductase (EC 1.1.1.35), encoded by gp_WP_011278437_1.
- (S)-Hydroxydecanoyl-CoA <=> H2O + (2E)-Decenoyl-CoA in the cytosol. (S)-Hydroxydecanoyl-CoA hydro-lyase (EC 4.2.1.74), encoded by gp_WP_011278446_1 and gp_WP_011278437_1.
- NAD + (S)-Hydroxyoctanoyl-CoA <=> H+ + NADH + 3-Oxooctanoyl-CoA in the cytosol. (S)-Hydroxyoctanoyl-CoA:NAD+ oxidoreductase (EC 1.1.1.35), encoded by gp_WP_011278437_1.
- (S)-Hydroxyoctanoyl-CoA <=> H2O + (2E)-Octenoyl-CoA in the cytosol. (S)-Hydroxyoctanoyl-CoA hydro-lyase (EC 4.2.1.74), encoded by gp_WP_011278446_1 and gp_WP_011278437_1.
- NAD + (S)-Hydroxyhexanoyl-CoA <=> H+ + NADH + 3-Oxohexanoyl-CoA in the cytosol. (S)-Hydroxyhexanoyl-CoA:NAD+ oxidoreductase (EC 1.1.1.35), encoded by gp_WP_011278437_1.
- (S)-Hydroxyhexanoyl-CoA <=> H2O + (2E)-Hexenoyl-CoA in the cytosol. (S)-Hydroxyhexanoyl-CoA hydro-lyase (EC 4.2.1.74), encoded by gp_WP_011278446_1 and gp_WP_011278437_1.
- NAD + 3alpha,7alpha,24-Trihydroxy-5beta-cholestanoyl-CoA <=> H+ + NADH + 3alpha,7alpha-Dihydroxy-5beta-24-oxocholestanoyl-CoA in the cytosol. 3alpha,7alpha,24-trihydroxy-5beta-cholestanoyl-CoA:NAD+ oxidoreductase (EC 1.1.1.35), encoded by gp_WP_011278437_1.
- NAD + 3alpha,7alpha,12alpha,24-Tetrahydroxy-5beta-cholestanoyl-CoA <=> H+ + NADH + 3alpha,7alpha,12alpha-Trihydroxy-5beta-24-oxocholestanoyl-CoA in the cytosol. 3alpha,7alpha,12alpha,24-tetrahydroxy-5beta-cholestanoyl-CoA:NAD+ oxidoreductase (EC 1.1.1.35), encoded by gp_WP_011278437_1.
- NAD + (24R,25R)-3alpha,7alpha,12alpha,24-Tetrahydroxy-5beta-cholestan-26- oyl-CoA <=> H+ + NADH + 3alpha,7alpha,12alpha-Trihydroxy-5beta-24-oxocholestanoyl-CoA in the cytosol. 3alpha,7alpha,12alpha,24-tetrahydroxy-5beta-cholestanoyl-CoA:NAD+ oxidoreductase (EC 1.1.1.35), encoded by gp_WP_011278437_1.
- NAD + (Hydroxymethylphenyl)succinyl-CoA <=> H+ + NADH + Benzoylsuccinyl-CoA in the cytosol. (3S)-3-Hydroxyacyl-CoA:NAD+ oxidoreductase (EC 1.1.1.35), encoded by gp_WP_011278437_1.
- H2O + cis-2-Methyl-5-isopropylhexa-2,5-dienoyl-CoA <=> 3-Hydroxy-2,6-dimethyl-5-methylene-heptanoyl-CoA in the cytosol. cis-2-Methyl-5-isopropylhexa-2,5-dienoyl-CoA hydro-lyase (EC 4.2.1.17), encoded by gp_WP_011278446_1 and gp_WP_011278437_1.
- H2O + trans-2-Methyl-5-isopropylhexa-2,5-dienoyl-CoA <=> 3-Hydroxy-2,6-dimethyl-5-methylene-heptanoyl-CoA in the cytosol. trans-2-Methyl-5-isopropylhexa-2,5-dienoyl-CoA hydro-lyase (EC 4.2.1.17), encoded by gp_WP_011278446_1 and gp_WP_011278437_1.
- H+ + NADH + 3-Oxoadipyl-CoA => NAD + (3S)-3-Hydroxyadipyl-CoA in the cytosol. (S)-3-hydroxyacyl-CoA:NAD+ oxidoreductase (EC 1.1.1.35), encoded by gp_WP_011278437_1.
- H2O + 5-Carboxy-2-pentenoyl-CoA <=> H+ + (3S)-3-Hydroxyadipyl-CoA in the cytosol. (3S)-3-hydroxyacyl-CoA hydro-lyase (EC 4.2.1.17), encoded by gp_WP_011278446_1 and gp_WP_011278437_1.
- NAD + (S)-3-Hydroxyacyl-CoA <=> H+ + NADH + 3-Oxoacyl-CoA in the cytosol. (3S)-3-Hydroxyacyl-CoA:NAD+ oxidoreductase (EC 1.1.1.35), encoded by gp_WP_011278437_1.
- (S)-3-Hydroxyacyl-CoA <=> H2O + trans-2-Enoyl-CoA in the cytosol. (3S)-3-Hydroxyacyl-CoA hydro-lyase (EC 4.2.1.74), encoded by gp_WP_011278446_1 and gp_WP_011278437_1.
- (R)-3-Hydroxyacyl-CoA <=> H2O + cis-2,3-Dehydroacyl-CoA in the cytosol. (3R)-3-Hydroxyacyl-CoA hydro-lyase (EC 4.2.1.17), encoded by gp_WP_011278446_1 and gp_WP_011278437_1.
- H+ + NADH + 3-Oxotetradecanoyl-CoA => NAD + (S)-3-Hydroxytetradecanoyl-CoA in the cytosol. (S)-3-Hydroxytetradecanoyl-CoA:NAD+ oxidoreductase (EC 1.1.1.35), encoded by gp_WP_011278437_1.
- (S)-3-Hydroxytetradecanoyl-CoA <=> H2O + (2E)-Tetradecenoyl-CoA in the cytosol. (S)-3-Hydroxytetradecanoyl-CoA hydro-lyase (EC 4.2.1.74), encoded by gp_WP_011278446_1 and gp_WP_011278437_1.
- 3-Hydroxy-OPC8-CoA <=> H2O + trans-2-Enoyl-OPC8-CoA in the cytosol. rxn07679 (EC 4.2.1.74), encoded by gp_WP_011278446_1 and gp_WP_011278437_1.
- NAD + 3-Hydroxy-OPC8-CoA <=> H+ + NADH + 3-Oxo-OPC8-CoA in the cytosol. rxn07680 (EC 1.1.1.35), encoded by gp_WP_011278437_1.
- 3-Hydroxy-OPC6-CoA <=> H2O + trans-2-Enoyl-OPC6-CoA in the cytosol. rxn07683 (EC 4.2.1.74), encoded by gp_WP_011278446_1 and gp_WP_011278437_1.
- NAD + 3-Hydroxy-OPC6-CoA <=> H+ + NADH + 3-Oxo-OPC6-CoA in the cytosol. rxn07684 (EC 1.1.1.35), encoded by gp_WP_011278437_1.
- 3-Hydroxy-OPC4-CoA <=> H2O + trans-2-Enoyl-OPC4-CoA in the cytosol. rxn07687 (EC 4.2.1.74), encoded by gp_WP_011278446_1 and gp_WP_011278437_1.
- NAD + 3-Hydroxy-OPC4-CoA <=> H+ + NADH + 3-Oxo-OPC4-CoA in the cytosol. rxn07688 (EC 1.1.1.35), encoded by gp_WP_011278437_1.
- H2O + (2E)-5-Methylhexa-2,4-dienoyl-CoA <=> 3-Hydroxy-5-methylhex-4-enoyl-CoA in the cytosol. 3-hydroxy-5-methylhex-4-enoyl-CoA hydro-lyase (EC 4.2.1.17), encoded by gp_WP_011278446_1 and gp_WP_011278437_1.
- NAD + 3-Hydroxy-5-methylhex-4-enoyl-CoA <=> H+ + NADH + 5-Methyl-3-oxo-4-hexenoyl-CoA in the cytosol. 3-hydroxy-5-methylhex-4-enoyl-CoA:NAD+ oxidoreductase (EC 1.1.1.35), encoded by gp_WP_011278437_1.
- (S)-3-Hydroxyoctadecanoyl-CoA <=> H2O + (2E)-Octadecenoyl-CoA in the cytosol. 3-hydroxyacyl-CoA dehydratase (3-hydroxyoctadecanoyl-CoA) (EC 4.2.1.17), encoded by gp_WP_011278446_1 and gp_WP_011278437_1.
- NAD + (S)-3-Hydroxyoctadecanoyl-CoA => H+ + NADH + 3-Oxostearoyl-CoA in the cytosol. 3-hydroxyacyl-CoA dehydrogenase (3-oxooctadecanoyl-CoA) (EC 1.1.1.35), encoded by gp_WP_011278437_1.
- H+ + H2O + Methacrylyl-CoA <=> 3-Hydroxyisobutyryl-CoA in the cytosol. Enoyl-CoA hydratase (EC 4.2.1.17), encoded by gp_WP_011278446_1 and gp_WP_011278437_1.
- NAD + (2R)-3-hydroxy-2-methylpropanoate <=> H+ + NADH + (2S)-2-methyl-3-oxopropanoate in the cytosol. 3-Hydroxy-2-methylpropanoate:NAD+ oxidoreductase (EC 1.1.1.35), encoded by gp_WP_011278437_1.

Subsystem: fatty acid beta-oxidation VI (peroxisome)